Lysine biosynthesis in an organism or community that the file does not name
Subsystem of GCF_051064475.1 (pascalaldo/bigg_models_data), a genome-scale metabolic model of an organism or community that the file does not name. It holds 4 reactions and 3 genes.
The model file names no subsystems; reactions are grouped by the subsystem or pathway that their identifiers have in BiGG, VMH, KEGG or MetaCyc, so a group may be only a fragment of its pathway.

reaction | equation | compartment | EC | gene rule | PMID
DHDPRx_r: Dihydrodipicolinate reductase (NADH) reversible | 2,3-Dihydrodipicolinate + H+ + Nicotinamide adenine dinucleotide - reduced -> Nicotinamide adenine dinucleotide + 2,3,4,5-Tetrahydrodipicolinate | cytosol | 1.3.1.26 | CLOINNGCF_051064475_00555 | -
THPAT: L-2,3,4,5-tetrahydrodipicolinate N2-acetyltransferase | Acetyl-CoA + H2O + 2,3,4,5-Tetrahydrodipicolinate <-> Coenzyme A + N-Acetyl-L-2-amino-6-oxopimelate | cytosol | 2.3.1.-, 2.3.1.89 | CLOINNGCF_051064475_00560 | -
ADAPAT: E N-acetyl-L,L-diaminopimelate aminotransferase | L-Glutamate + N-Acetyl-L-2-amino-6-oxopimelate <-> 2-Oxoglutarate + N6-Acetyl-LL-2,6-diaminoheptanedioate | cytosol | 2.6.1.- | - | -
DAPDA: N-acetyl-L,L-diaminopimelate deacetylase | H2O + N6-Acetyl-LL-2,6-diaminoheptanedioate <-> LL-2,6-Diaminoheptanedioate + Acetate | cytosol | 3.5.1.47 | CLOINNGCF_051064475_00530 | -